D-Glutamine and D-glutamate metabolism in Chlamydia trachomatis A/7249
Subsystem of Path2Models BMID000000142300, a genome-scale metabolic model of Chlamydia trachomatis A/7249. It holds 3 reactions and 3 genes.
The model assigns no subsystems; reactions are grouped by the KEGG pathway of their KEGG reaction, so a group may be only a fragment of its pathway. Arrows are two-way because the pipeline did not curate directions.

- H(+) + ADP + phosphate + UDP-N-acetylmuramoyl-L-alanyl-D-glutamate(4-) <=> UDP-N-acetylmuramoyl-L-alaninate(3-) + ATP + D-glutamate in the intracellular. UDP-N-acetylmuramoyl-L-alanine:D-glutamate ligase(ADP-forming) (EC 6.3.2.9), encoded by A7249_00818 or MetaCyc_GJU4_807_MONOMER.
- L-glutamate <=> D-glutamate in the intracellular. glutamate racemase (EC 5.1.1.3), no gene assigned.
- H(+) + UDP-N-acetylmuramoyl-L-alaninate(3-) + ADP + phosphate <=> ATP + L-alanine zwitterion + UDP-N-acetyl-alpha-D-muramate in the intracellular. UDP-N-acetylmuramate:L-alanine ligase (ADP-forming) (EC 6.3.2.8), encoded by MetaCyc_GJU4_811_MONOMER.

Genes: A7249_00818, MetaCyc_GJU4_807_MONOMER, MetaCyc_GJU4_811_MONOMER